One subsystem of C_beijerinckii_13821 (DriesClose/Validation-PaRMMoSaHN), a genome-scale metabolic model of an organism or community that the file does not name: 46 reactions and 14 genes.

- NAD + Ethanol ⇌ H+ + NADH + Acetaldehyde in the cytosol. Ethanol:NAD+ oxidoreductase (EC 1.1.1.1), encoded by EGBHEG_21390 or EGBHEG_23635. KEGG R00754; MetaNetX MNXR95725.
- H2O + NAD + Acetaldehyde → 2 H+ + NADH + Acetate in the cytosol. Acetaldehyde:NAD+ oxidoreductase (EC 1.2.1.3, 1.1.1.70), encoded by EGBHEG_04120 or EGBHEG_26430 or EGBHEG_26450. KEGG R00710; MetaNetX MNXR95749.
- H2O + NADP + Acetaldehyde → 2 H+ + NADPH + Acetate in the cytosol. Acetaldehyde:NADP+ oxidoreductase (EC 1.2.1.4), encoded by EGBHEG_04120 or EGBHEG_26430 or EGBHEG_26450. KEGG R00711; MetaNetX MNXR95750.
- 2 H+ + NADH + beta-Alanine ⇌ H2O + NAD + 3-Aminopropanal in the cytosol. 3-aminopropanal:NAD+ oxidoreductase (EC 1.2.1.3, 1.1.1.70), encoded by EGBHEG_04120 or EGBHEG_26430 or EGBHEG_26450. KEGG R00904; MetaNetX MNXR95748.
- NAD + Glycerol ⇌ H+ + NADH + D-Glyceraldehyde in the cytosol. Glycerol:NAD+ oxidoreductase (EC 1.1.1.1), encoded by EGBHEG_13255 or EGBHEG_14870 or EGBHEG_21390 or EGBHEG_23635. KEGG R01036; MetaNetX MNXR95709.
- NAD + Retinol ⇌ H+ + NADH + Retinal in the cytosol. Retinol:NAD+ oxidoreductase (EC 1.1.1.1), encoded by EGBHEG_14345 or EGBHEG_21390 or EGBHEG_23635. KEGG R02124; MetaNetX MNXR103439.
- H+ + NADH + Propanal ⇌ NAD + Optal in the cytosol. Propane-1,3-diol:NAD+ 1-oxidoreductase (EC 1.1.1.1), encoded by EGBHEG_00960 or EGBHEG_02120 or EGBHEG_03285 or EGBHEG_09470 or EGBHEG_12345 or EGBHEG_21390 or EGBHEG_22150 or EGBHEG_23635. KEGG R02377; MetaNetX MNXR95727.
- NAD + 2-phenylethanol ⇌ H+ + NADH + alpha-Tolualdehyde in the cytosol. Phenylethylalcohol:NAD+ oxidoreductase (EC 1.1.1.1), encoded by EGBHEG_21390 or EGBHEG_23635. KEGG R02611; MetaNetX MNXR95722.
- H2O + NAD + alpha-Tolualdehyde ⇌ H+ + NADH + PACT in the cytosol. Phenylacetaldehyde:NAD+ oxidoreductase (EC 1.2.1.5), encoded by EGBHEG_04120 or EGBHEG_26430 or EGBHEG_26450. KEGG R02536; MetaNetX MNXR95743.
- H2O + NADP + alpha-Tolualdehyde ⇌ H+ + NADPH + PACT in the cytosol. Aldehyde:NADP+ oxidoreductase (EC 1.2.1.5), encoded by EGBHEG_04120 or EGBHEG_26430 or EGBHEG_26450. KEGG R02537; MetaNetX MNXR95742.
- H2O + NAD + Protocatechuatealdehyde ⇌ 2 H+ + NADH + Homoprotocatechuate in the cytosol. 3,4-Dihydroxyphenylacetaldehyde:NAD+ oxidoreductase (EC 1.2.1.29), encoded by EGBHEG_04120 or EGBHEG_26430 or EGBHEG_26450. KEGG R03300; MetaNetX MNXR94831.
- H2O + NADP + Protocatechuatealdehyde ⇌ 2 H+ + NADPH + Homoprotocatechuate in the cytosol. 3,4-Dihydroxyphenylacetaldehyde:NADP+ oxidoreductase (EC 1.2.1.5), encoded by EGBHEG_04120 or EGBHEG_26430 or EGBHEG_26450. KEGG R03302; MetaNetX MNXR94839.
- NAD + Tyrosol ⇌ H+ + NADH + 4-Hydroxyphenylacetaldehyde in the cytosol. 4-Hydroxyphenylethanol:NAD+ oxidoreductase (EC 1.1.1.1), encoded by EGBHEG_21390 or EGBHEG_23635. KEGG R04304; MetaNetX MNXR108795.
- H2O + NAD + 4-Hydroxyphenylacetaldehyde ⇌ 2 H+ + NADH + 4-Hydroxyphenylacetate in the cytosol. 4-Hydroxyphenylacetaldehyde:NAD+ oxidoreductase (EC 1.2.1.29), encoded by EGBHEG_04120 or EGBHEG_26430 or EGBHEG_26450. MetaNetX MNXR95004.
- H2O + NADP + 4-Hydroxyphenylacetaldehyde ⇌ 2 H+ + NADPH + 4-Hydroxyphenylacetate in the cytosol. 4-Hydroxyphenylacetaldehyde:NADP+ oxidoreductase (EC 1.2.1.5), encoded by EGBHEG_04120 or EGBHEG_26430 or EGBHEG_26450. MetaNetX MNXR95016.
- NAD + 5beta-Cholestane-3alpha,7alpha,26-triol ⇌ H+ + NADH + 3alpha,7alpha-Dihydroxy-5beta-cholestan-26-al in the cytosol. rxn03282 (EC 1.1.1.1), encoded by EGBHEG_21390 or EGBHEG_23635. KEGG R04805; MetaNetX MNXR109129.
- NAD + 3,4-Dihydroxyphenylethyleneglycol ⇌ H+ + NADH + 3,4-Dihydroxymandelaldehyde in the cytosol. 3,4-Dihydroxyphenylethyleneglycol:NAD+ oxidoreductase (EC 1.1.1.1), encoded by EGBHEG_21390 or EGBHEG_23635. KEGG R04880; MetaNetX MNXR94833.
- H2O + NAD + 3,4-Dihydroxymandelaldehyde ⇌ 2 H+ + NADH + Dihydroxymandelic acid in the cytosol. 3,4-Dihydroxymandelaldehyde:NAD+ oxidoreductase (EC 1.2.1.3, 1.1.1.70), encoded by EGBHEG_04120 or EGBHEG_26430 or EGBHEG_26450. KEGG R04882; MetaNetX MNXR109188.
- H2O + NADP + 3,4-Dihydroxymandelaldehyde ⇌ 2 H+ + NADPH + Dihydroxymandelic acid in the cytosol. 3,4-Dihydroxymandelaldehyde:NADP+ oxidoreductase (EC 1.2.1.5), encoded by EGBHEG_04120 or EGBHEG_26430 or EGBHEG_26450. KEGG R04883; MetaNetX MNXR109189.
- H2O + NAD + 3-Methoxy-4-hydroxyphenylacetaldehyde ⇌ 2 H+ + NADH + Homovanillate in the cytosol. 3-Methoxy-4-hydroxyphenylacetaldehyde:NAD+ oxidoreductase (EC 1.2.1.5), encoded by EGBHEG_04120 or EGBHEG_26430 or EGBHEG_26450. KEGG R04888; MetaNetX MNXR109194.
- H2O + NADP + 3-Methoxy-4-hydroxyphenylacetaldehyde ⇌ 2 H+ + NADPH + Homovanillate in the cytosol. 3-Methoxy-4-hydroxyphenylacetaldehyde:NADP+ oxidoreductase (EC 1.2.1.5), encoded by EGBHEG_04120 or EGBHEG_26430 or EGBHEG_26450. KEGG R04889; MetaNetX MNXR109195.
- H2O + NAD + 3-Methoxy-4-hydroxyphenylglycolaldehyde ⇌ 2 H+ + NADH + Vanillylmandelic acid in the cytosol. 3-Methoxy-4-hydroxyphenylglycolaldehyde:NAD+ oxidoreductase (EC 1.2.1.3, 1.1.1.70), encoded by EGBHEG_04120 or EGBHEG_26430 or EGBHEG_26450. KEGG R04891; MetaNetX MNXR109196.
- H2O + NADP + 3-Methoxy-4-hydroxyphenylglycolaldehyde ⇌ 2 H+ + NADPH + Vanillylmandelic acid in the cytosol. 3-Methoxy-4-hydroxyphenylglycolaldehyde:NADP+ oxidoreductase (EC 1.2.1.5), encoded by EGBHEG_04120 or EGBHEG_26430 or EGBHEG_26450. KEGG R04892; MetaNetX MNXR109197.
- H2O + NAD + Methylimidazoleacetaldehyde ⇌ 2 H+ + NADH + Methylimidazoleacetate in the cytosol. 3-Methylimidazole acetaldehyde:NAD+ oxidoreductase (EC 1.2.1.5), encoded by EGBHEG_04120 or EGBHEG_26430 or EGBHEG_26450. KEGG R04996; MetaNetX MNXR109276.
- NAD + Isoamyl alcohol ⇌ H+ + NADH + 3-Methylbutanal in the cytosol. 3-Methylbutanol:NAD(P) oxidoreductase (EC 1.1.1.1), encoded by EGBHEG_21390 or EGBHEG_23635. MetaNetX MNXR95720.
- NAD + 1-Naphthalenemethanol ⇌ H+ + NADH + 1-Naphthaldehyde in the cytosol. 1-hydroxymethylnaphthalene:NAD+ oxidoreductase (EC 1.1.1.1), encoded by EGBHEG_21390 or EGBHEG_23635. KEGG R06917; MetaNetX MNXR110642.
- NAD + (2-Naphthyl)methanol ⇌ H+ + NADH + 2-Naphthaldehyde in the cytosol. (2-naphthyl)methanol:NAD+ oxidoreductase (EC 1.1.1.1), encoded by EGBHEG_21390 or EGBHEG_23635. KEGG R06927; MetaNetX MNXR110652.
- NAD + Chloral hydrate → 2 H+ + NADH + Trichloroacetate in the cytosol. Chloral:NAD(P)+ oxidoreductase (EC 1.2.1.5), encoded by EGBHEG_04120 or EGBHEG_26430 or EGBHEG_26450. KEGG R07104; MetaNetX MNXR110812.
- H+ + NADH + Chloral hydrate → H2O + NAD + Trichloroethanol in the cytosol. Trichloroethanol:NAD+ oxidoreductase (EC 1.1.1.1), encoded by EGBHEG_21390 or EGBHEG_23635. KEGG R07105; MetaNetX MNXR110813.
- H2O + NAD + Butanal → 2 H+ + NADH + Butyrate in the cytosol. aldehyde dehydrogenase [NAD(P)+] (EC 1.2.1.5), encoded by EGBHEG_04120 or EGBHEG_26430 or EGBHEG_26450.
- H2O + NADP + Indoleacetaldehyde ⇌ 2 H+ + NADPH + Indoleacetate in the cytosol. aldehyde dehydrogenase (indole-3-acetaldehyde, NADP), mitochondrial (EC 1.2.1.5), encoded by EGBHEG_04120 or EGBHEG_26430 or EGBHEG_26450.
- H2O + NAD + Decanal ⇌ 2 H+ + NADH + Decanoate in the cytosol. aldehyde dehydrogenase [NAD(P)+] (EC 1.2.1.5), encoded by EGBHEG_04120 or EGBHEG_26430 or EGBHEG_26450. MetaNetX MNXR120268.
- H2O + NAD + Dodecanal ⇌ 2 H+ + NADH + ddca in the cytosol. aldehyde dehydrogenase [NAD(P)+] (EC 1.2.1.5), encoded by EGBHEG_04120 or EGBHEG_26430 or EGBHEG_26450. MetaNetX MNXR120269.
- H2O + NAD + tetradecanal ⇌ 2 H+ + NADH + Myristic acid in the cytosol. aldehyde dehydrogenase [NAD(P)+] (EC 1.2.1.5), encoded by EGBHEG_04120 or EGBHEG_26430 or EGBHEG_26450.
- H2O + NAD + pentanal ⇌ 2 H+ + NADH + Valerate in the cytosol. aldehyde dehydrogenase [NAD(P)+] (EC 1.2.1.5), encoded by EGBHEG_04120 or EGBHEG_26430 or EGBHEG_26450.
- H2O + NAD + hexanal ⇌ 2 H+ + NADH + Hexanoate in the cytosol. aldehyde dehydrogenase [NAD(P)+] (EC 1.2.1.5), encoded by EGBHEG_04120 or EGBHEG_26430 or EGBHEG_26450.
- H2O + NAD + Heptanal ⇌ 2 H+ + NADH + HPA in the cytosol. aldehyde dehydrogenase [NAD(P)+] (EC 1.2.1.5), encoded by EGBHEG_04120 or EGBHEG_26430 or EGBHEG_26450.
- H2O + NAD + nonanal ⇌ 2 H+ + NADH + Nonanoate in the cytosol. aldehyde dehydrogenase [NAD(P)+] (EC 1.2.1.5), encoded by EGBHEG_04120 or EGBHEG_26430 or EGBHEG_26450.
- H+ + NADH + Aldophosphamide ⇌ NAD + Alcophosphamide in the cytosol. alcophosphamide:NAD+ oxidoreductase (EC 1.1.1.1), encoded by EGBHEG_21390 or EGBHEG_23635. KEGG R08281; MetaNetX MNXR111836.
- H2O + NAD + Aldophosphamide ⇌ 2 H+ + NADH + Carboxyphosphamide in the cytosol. carboxyphosphamide:NAD+ oxidoreductase (EC 1.2.1.5), encoded by EGBHEG_04120 or EGBHEG_26430 or EGBHEG_26450. KEGG R08282; MetaNetX MNXR111837.
- H2O + NADP + Aldophosphamide ⇌ 2 H+ + NADPH + Carboxyphosphamide in the cytosol. carboxyphosphamide:NADP+ oxidoreductase (EC 1.2.1.5), encoded by EGBHEG_04120 or EGBHEG_26430 or EGBHEG_26450. KEGG R08283; MetaNetX MNXR111838.
- NAD + 2-Phenyl-1,3-propanediol monocarbamate ⇌ H+ + NADH + 3-Carbamoyl-2-phenylpropionaldehyde in the cytosol. 2-phenyl-1,3-propanediol monocarbamate:NAD+ oxidoreductase (EC 1.1.1.1), encoded by EGBHEG_21390 or EGBHEG_23635. KEGG R08306; MetaNetX MNXR111858.
- H2O + NAD + 3-Carbamoyl-2-phenylpropionaldehyde ⇌ 2 H+ + NADH + 3-Carbamoyl-2-phenylpropionic acid in the cytosol. 3-carbamoyl-2-phenylpropionaldehyde:NAD+ oxidoreductase (EC 1.2.1.5), encoded by EGBHEG_04120 or EGBHEG_26430 or EGBHEG_26450. KEGG R08307; MetaNetX MNXR111859.
- NAD + 4-Hydroxy-5-phenyltetrahydro-1,3-oxazin-2-one ⇌ H+ + NADH + 5-Phenyl-1,3-oxazinane-2,4-dione in the cytosol. 4-hydroxy-5-phenyltetrahydro-1,3-oxazin-2-one:NAD+ oxidoreductase (EC 1.1.1.1), encoded by EGBHEG_21390 or EGBHEG_23635. KEGG R08310; MetaNetX MNXR111862.
- NAD + trans-3-Chloro-2-propene-1-ol ⇌ H+ + NADH + 3-Chloroallyl aldehyde in the cytosol. trans-3-Chloro-2-propene-1-ol:NAD+ oxidoreductase (EC 1.1.1.1), encoded by EGBHEG_21390 or EGBHEG_23635. KEGG R05233; MetaNetX MNXR109409.
- NAD + cis-3-Chloro-2-propene-1-ol ⇌ H+ + NADH + cis-3-Chloroallyl aldehyde in the cytosol. cis-3-Chloro-2-propene-1-ol:NAD+ oxidoreductase (EC 1.1.1.1), encoded by EGBHEG_21390 or EGBHEG_23635. KEGG R05234; MetaNetX MNXR109410.

Genes: EGBHEG_04120, EGBHEG_26430, EGBHEG_26450, EGBHEG_21390, EGBHEG_23635, EGBHEG_13255, EGBHEG_14870, EGBHEG_14345, EGBHEG_00960, EGBHEG_02120, EGBHEG_03285, EGBHEG_09470, EGBHEG_12345, EGBHEG_22150

Subsystem: L-tryptophan degradation V (side chain pathway)